Cardiolipin Biosynthesis CL(18:1(9Z)/22:5(4Z,7Z,10Z,13Z,16Z)/16:1(9Z)/20:3(11Z,14Z,17Z)) (SMP0654888)

Organism: Rattus norvegicus
Category: Metabolite Pathway / Metabolic

Description:
Cardiolipin (CL) is an important component of the inner mitochondrial membrane where it constitutes about 20% of the total lipid composition. It is essential for the optimal function of numerous enzymes that are involved in mitochondrial energy metabolism (Wikipedia). Cardiolipin biosynthesis occurs mainly in the mitochondria, but there also exists an alternative synthesis route for CDP-diacylglycerol that takes place in the endoplasmic reticulum. This second route may supplement this pathway. All membrane-localized enzymes are coloured dark green in the image. First, dihydroxyacetone phosphate (or glycerone phosphate) from glycolysis is used by the cytosolic enzyme glycerol-3-phosphate dehydrogenase [NAD(+)] to synthesize sn-glycerol 3-phosphate. Second, the mitochondrial outer membrane enzyme glycerol-3-phosphate acyltransferase esterifies an acyl-group to the sn-1 position of sn-glycerol 3-phosphate to form 1-acyl-sn-glycerol 3-phosphate (lysophosphatidic acid or LPA). Third, the enzyme 1-acyl-sn-glycerol-3-phosphate acyltransferase converts LPA into phosphatidic acid (PA or 1,2-diacyl-sn-glycerol 3-phosphate) by esterifying an acyl-group to the sn-2 position of the glycerol backbone. PA is then transferred to the inner mitochondrial membrane to continue cardiolipin synthesis. Fourth, magnesium-dependent phosphatidate cytidylyltransferase catalyzes the conversion of PA into CDP-diacylglycerol. Fifth, CDP-diacylglycerol--glycerol-3-phosphate 3-phosphatidyltransferase synthesizes phosphatidylglycerophosphate (PGP). Sixth, phosphatidylglycerophosphatase and protein-tyrosine phosphatase dephosphorylates PGP to form phosphatidylglycerol (PG). Last, cardiolipin synthase catalyzes the synthesis of cardiolipin by transferring a phosphatidyl group from a second CDP-diacylglycerol to PG. It requires a divalent metal cation cofactor.

References:
PMID 15057822, PMID 22673903, PMID 15489334, PMID 15632090